Galactose metabolism in Clostridium clostridioforme CM201
Subsystem of AGORA 1.03 Clostridium clostridioforme CM201, a genome-scale metabolic model of Clostridium clostridioforme CM201. It holds 8 reactions and 14 genes.

reaction | equation | compartment | EC | gene rule | PMID
galactose-6-phosphate isomerase | 6-Phospho-D-galactose <=> D-Tagatose 6-phosphate | cytosol | - | g.32465.CDS.3440 | -
b-galactosidase | H2O + Lactose => D-Galactose + D-glucose | cytosol | 3.2.1.108, 3.2.1.23 | (g.32465.CDS.5416 or g.32465.CDS.1515 or g.32465.CDS.5072 or g.32465.CDS.4243 or g.32465.CDS.3044 or g.32465.CDS.1679) or (g.32465.CDS.1515 or g.32465.CDS.5072 or g.32465.CDS.3044 or g.32465.CDS.1679 or g.32465.CDS.4243 or g.32465.CDS.5416) | -
Galactokinase | ATP + D-Galactose => ADP + (2R,3R,4S,5R,6R)-3,4,5-trihydroxy-6-(hydroxymethyl)oxan-2-yl phosphate + H+ | cytosol | - | g.32465.CDS.2636 | -
Galactose-1-Phosphate Uridylyltransferase | (2R,3R,4S,5R,6R)-3,4,5-trihydroxy-6-(hydroxymethyl)oxan-2-yl phosphate + H+ + UTP <=> Diphosphate + UDP-D-galactose(2-) | cytosol | 2.7.7.10, 2.7.7.64 | g.32465.CDS.5432 | -
UDPglucose 4-Epimerase | UDPglucose <=> UDP-D-galactose(2-) | cytosol | 5.1.3.2 | g.32465.CDS.4745 or g.32465.CDS.2385 or g.32465.CDS.2125 or g.32465.CDS.3559 | -
UDPglucose-Hexose-1-Phosphate Uridylyltransferase | (2R,3R,4S,5R,6R)-3,4,5-trihydroxy-6-(hydroxymethyl)oxan-2-yl phosphate + UDPglucose <=> D-Glucose 1-phosphate + UDP-D-galactose(2-) | cytosol | 2.7.7.12 | - | -
UTP-glucose-1-phosphate uridylyltransferase (irreversible) | D-Glucose 1-phosphate + H+ + UTP => Diphosphate + UDPglucose | cytosol | 2.7.7.64, 2.7.7.9 | - | -
Tagatose-bisphosphate aldolase | D-Tagatose 1,6-biphosphate <=> Dihydroxyacetone phosphate + Glyceraldehyde 3-phosphate | cytosol | 4.1.2.40 | g.32465.CDS.1671 | -

Genes: g.32465.CDS.3440, g.32465.CDS.2636, g.32465.CDS.5432, g.32465.CDS.5416, g.32465.CDS.1515, g.32465.CDS.5072, g.32465.CDS.4243, g.32465.CDS.3044, g.32465.CDS.1679, g.32465.CDS.1671, g.32465.CDS.4745, g.32465.CDS.2385, g.32465.CDS.2125, g.32465.CDS.3559